Carbohydrates and related molecules in an organism or community that the file does not name
Subsystem of L_sakei_subsp_sakei (behzadk/ParaGEM), a genome-scale metabolic model of an organism or community that the file does not name. It holds 10 reactions and 7 genes.
The model file names no subsystems; reactions are grouped by the subsystem or pathway that their identifiers have in BiGG, VMH, KEGG or MetaCyc, so a group may be only a fragment of its pathway.

- L-Arabinose + H+ + NADPH <-> NADP+ + L Arabinitol in the cytosol. Arabinose reductase (EC 1.1.1.2, 1.1.1.21), encoded by KRK71238_1.
- H2O + Cellobiose -> 2 D-Glucose in the extracellular space. Beta glucosidase  cellobiose (EC 3.2.1.21, 3.2.1.74), encoded by KRK71250_1.
- H2O + Alpha Methyl D glucoside -> D-Glucose + Methanol in the extracellular space. Beta glucosidase  methyl alpha D glucoside (EC 3.2.1.21), encoded by KRK71250_1.
- H2O + Beta Methylglucoside -> D-Glucose + Methanol in the extracellular space. Beta glucosidase (EC 3.2.1.21), encoded by KRK71250_1.
- 2 Glyoxylate + H+ -> CO2 + 2 Hydroxy 3 oxopropanoate in the cytosol. Glyoxalate carboligase (EC 4.1.1.47), encoded by KRK69398_1.
- (R)-Glycerate + NAD+ <-> H+ + NADH + 2 Hydroxy 3 oxopropanoate in the cytosol. 2 hydroxy 3 oxopropionate reductase  NAD (EC 1.1.1, 1.1.1.60), encoded by KRK69159_1.
- ATP + D Gluconate -> 6-Phospho-D-gluconate + ADP + H+ in the cytosol. Gluconokinase (EC 2.7.1.12), encoded by KRK71184_1.
- 2 H2O + Dextrin -> 2 D-Glucose in the cytosol. Maltodextrin glucosidase  dextrin, encoded by KRK69369_1.
- Beta D glucose 6 phosphate <-> Beta D Glucose 1 phosphate in the cytosol. B phosphoglucomutase (EC 5.4.2.6), encoded by KRK68990_1.
- H+ + L-tartrate -> CO2 + (R)-Glycerate in the cytosol. Tartrate decarboxylase (EC 4.1.1.73), no gene assigned.